1235835.0 (lanl/friendlyNets): Peptidoglycan biosynthesis
Organism: Anaerotruncus sp. G3(2012)
6 reactions and 4 genes.
The model file names no subsystems; reactions are grouped by the subsystem or pathway that their identifiers have in BiGG, VMH, KEGG or MetaCyc, so a group may be only a fragment of its pathway.

- Ala-Ala + UDP-N-acetylmuramoyl-L-alanyl-gamma-D-glutamyl-L-lysine + ATP => ADP + Phosphate + H+ + UDPMurAc(oyl-L-Ala-D-gamma-Glu-L-Lys-D-Ala-D-Ala) in the cytosol. UDP-N-acetylmuramoyl-L-alanyl-D-glutamyl-L-lysine:alanyl-D-alanine (EC 6.3.2.10), encoded by EOS61541.1.
- Undecaprenylphosphate + UDPMurAc(oyl-L-Ala-D-gamma-Glu-L-Lys-D-Ala-D-Ala) <=> MurAc(oyl-L-Ala-D-gamma-Glu-L-Lys-D-Ala-D-Ala)-diphospho- undecaprenol + UMP in the cytosol. UDPMurAc(oyl-L-Ala-D-gamma-Glu-L-Lys-D-Ala-D-Ala):undecaprenyl-phosphate phospho-N-acetylmuramoyl-pentapeptide-transferase (EC 2.7.8.13), encoded by EOS61542.1.
- UDP-N-acetylmuramoyl-L-alanyl-D-glutamyl-6-carboxy-L-lysyl-D-alanyl- D-alanine + Undecaprenylphosphate <=> UMP + Undecaprenyl-diphospho-N-acetylmuramoyl-L-alanyl-D-glutamyl-meso-2-6-diaminopimeloyl-D-alanyl-D-alanine in the cytosol. UDP-N-acetylmuramoyl-L-alanyl-gamma-D-glutamyl-meso-2,6-diaminopimeloyl-D-alanyl-D-alanine:undecaprenyl-phosphate phospho-N-acetylmuramoyl-pentapeptide-transferase (EC 2.7.8.13), encoded by EOS61542.1.
- UDP-N-acetylglucosamine + Undecaprenyl-diphospho-N-acetylmuramoyl-L-alanyl-D-glutamyl-meso-2-6-diaminopimeloyl-D-alanyl-D-alanine <=> UDP + Undecaprenyl-diphospho-N-acetylmuramoyl--N-acetylglucosamine-L-ala-D-glu-meso-2-6-diaminopimeloyl-D-ala-D-ala in the cytosol. UDP-N-acetyl-D-glucosamine:undecaprenyl-diphospho-N-acetylmuramoyl-L-alanyl-gamma-D-glutamyl-meso-2,6-diaminopimeloyl-D-alanyl-D-alanine 4-beta-N-acetylglucosaminlytransferase (EC 2.4.1.227), encoded by EOS61544.1.
- UDP-N-acetylglucosamine + MurAc(oyl-L-Ala-D-gamma-Glu-L-Lys-D-Ala-D-Ala)-diphospho- undecaprenol <=> Undecaprenyl-diphospho-N-acetylmuramoyl-(N-acetylglucosamine)-L-alanyl-gamma-D-glutamyl-L-lysyl-D-alanyl-D-alanine + UDP in the cytosol. UDP-N-acetyl-D-glucosamine:N-acetyl-alpha-D-muramyl(oyl-L-Ala-gamma-D-Glu-L-Lys-D-Ala-D-Ala)-diphosphoundecaprenol 4-beta-N-acetylglucosaminlytransferase (EC 2.4.1.227), encoded by EOS61544.1.
- H2O + Bactoprenyl diphosphate => Phosphate + 2 H+ + Undecaprenylphosphate in the cytosol. Undecaprenyl-diphosphate phosphohydrolase (EC 3.6.1.27), encoded by EOS63203.1.

Genes: EOS61544.1, EOS61542.1, EOS61541.1, EOS63203.1